One subsystem of ML_bin_9_pep (JianfengLiu1/Biohydrogen_GEMs_iMeta), a genome-scale metabolic model of an organism or community that the file does not name: 3 reactions and 2 genes.
The model file names no subsystems; reactions are grouped by the subsystem or pathway that their identifiers have in BiGG, VMH, KEGG or MetaCyc, so a group may be only a fragment of its pathway.

1. Malic enzyme (NAD), EC 1.1.1.38, 1.1.1.39
   L-Malate + NAD+ → CO2 + NADH + Pyruvate  (cytosol)
   Genes: ML_bin_9_GM001559

2. Malic enzyme (NADP), EC 1.1.1.40
   L-Malate + NADP+ → CO2 + NADPH + Pyruvate  (cytosol)
   Genes: ML_bin_9_GM001559

3. Phosphoenolpyruvate carboxykinase, EC 4.1.1.49
   ATP + Oxaloacetate → ADP + CO2 + Phosphoenolpyruvate  (cytosol)
   Genes: ML_bin_9_GM000404

Subsystem: Anaplerotic Reactions